Inositol phosphate metabolism in an organism or community that the file does not name
Subsystem of FNEF8-bin_7 (celawson87/reverseEcology), a genome-scale metabolic model of an organism or community that the file does not name. It holds 4 reactions and 4 genes.
The model file names no subsystems; reactions are grouped by the subsystem or pathway that their identifiers have in BiGG, VMH, KEGG or MetaCyc, so a group may be only a fragment of its pathway.

1. 1D myo Inositol 1 phosphate phosphohydrolase (rxn00881_c), EC 3.1.3.25
   H2O + Inositol 1-phosphate → Phosphate + L-Inositol  (cytosol)
   Genes: FNEF8-bin_7_CDS_2090 or FNEF8-bin_7_CDS_2515

2. myo inositol hexakisphosphate 4 phosphohydrolase (rxn02418_c), EC 3.1.3.26, 3.1.3.62
   H2O + Phytate ⇌ Phosphate + H+ + Inositol 1,2,3,5,6-pentakisphosphate  (cytosol)
   Genes: FNEF8-bin_7_CDS_3499

3. 1D myo Inositol 4 phosphate phosphohydrolase (rxn00882_c), EC 3.1.3.25
   H2O + Inositol 4-phosphate → Phosphate + L-Inositol  (cytosol)
   Genes: FNEF8-bin_7_CDS_2515 or FNEF8-bin_7_CDS_2090

4. 2,4,6/3,5-Pentahydroxycyclohexanone hydro-lyase (rxn02007_c), EC 4.2.1.44
   2-Inosose → H2O + DKDI  (cytosol)
   Genes: FNEF8-bin_7_CDS_3003

Genes: FNEF8-bin_7_CDS_2090, FNEF8-bin_7_CDS_2515, FNEF8-bin_7_CDS_3499, FNEF8-bin_7_CDS_3003